KBase model GCF_001578185.1: genome-scale metabolic model of Peribacillus simplex

The model has 1450 reactions, 1245 metabolites and 1137 genes. Metabolites by compartment: cytosol 1110, extracellular space 135.
The model file names no subsystems; reactions are grouped by the subsystem or pathway that their identifiers have in BiGG, VMH, KEGG or MetaCyc, so a group may be only a fragment of its pathway.

Subsystems (reactions, genes):
- Reactions with no subsystem: 282, 264
- Exchange and demand reactions: 138, 0
- Glycerophospholipid metabolism: 100, 20
- Transport: 84, 114
- Pyrimidine metabolism: 62, 45
- Purine metabolism: 61, 57
- Transport, Inner Membrane: 53, 76
- Porphyrin and chlorophyll metabolism: 37, 30
- Fatty acid biosynthesis: 35, 29
- Glycine, serine and threonine metabolism: 27, 54
- Cysteine and methionine metabolism: 26, 32
- Arginine and proline metabolism: 26, 46
- Valine, leucine and isoleucine degradation: 23, 37
- Glycolysis / Gluconeogenesis: 21, 39
- Phenylalanine, tyrosine and tryptophan biosynthesis: 19, 21
- Fatty acid elongation: 17, 17
- Alanine, aspartate and glutamate metabolism: 17, 36
- Ubiquinone and other terpenoid-quinone biosynthesis: 16, 21
- Pentose phosphate pathway: 16, 15
- Folate biosynthesis: 15, 12
- Histidine metabolism: 15, 26
- Nicotinate and nicotinamide metabolism: 14, 15
- Glyoxylate and dicarboxylate metabolism: 14, 27
- Terpenoid backbone biosynthesis: 13, 10
- Amino sugar and nucleotide sugar metabolism: 13, 18
- Citrate cycle (TCA cycle): 11, 11
- Pantothenate and CoA biosynthesis: 11, 13
- Pyruvate metabolism: 9, 9
- Inorganic Ion Transport and Metabolism: 9, 19
- Lysine biosynthesis: 9, 7
- Oxidative Phosphorylation: 9, 11
- Riboflavin metabolism: 9, 6
- Vitamin B6 metabolism: 9, 9
- Valine, leucine and isoleucine biosynthesis: 9, 9
- Propanoate metabolism: 8, 11
- Thiamine metabolism: 8, 9
- Peptidoglycan biosynthesis: 7, 5
- Starch and sucrose metabolism: 7, 8
- Alternate Carbon Metabolism: 7, 5
- Tyrosine metabolism: 7, 9
- One carbon pool by folate: 7, 6
- Tryptophan metabolism: 7, 7
- Phenylalanine metabolism: 6, 9
- Transport, extracellular: 6, 16
- Cofactor and Prosthetic Group Biosynthesis: 5, 12
- beta-Alanine metabolism: 5, 21
- Lysine degradation: 4, 12
- Nitrogen metabolism: 4, 4
- Ascorbate and aldarate metabolism: 4, 3
- Fatty Acid Degradation: 4, 18
- Fructose and mannose metabolism: 4, 4
- Streptomycin biosynthesis: 4, 6
- Galactose metabolism: 4, 9
- Butanoate metabolism: 4, 13
- Methane metabolism: 3, 3
- Transport, Vacuolar: 3, 5
- Sulfur metabolism: 3, 3
- D-Alanine metabolism: 3, 2
- Pentose and glucuronate interconversions: 3, 7
- Citric Acid Cycle: 3, 6
- D-Glutamine and D-glutamate metabolism: 3, 3
- Glutathione metabolism: 3, 12
- Biotin metabolism: 3, 6
- Synthesis and degradation of ketone bodies: 3, 4
- Glycerolipid metabolism: 3, 17
- Biosynthesis of siderophore group nonribosomal peptides: 2, 2
- Benzoate degradation: 2, 4
- glycerol-3-phosphate to cytochrome bo oxidase electron transfer: 2, 1
- Taurine and hypotaurine metabolism: 2, 2
- Inositol phosphate metabolism: 2, 2
- Naphthalene degradation: 2, 5
- Carbon fixation in photosynthetic organisms: 2, 2
- Aminobenzoate degradation: 2, 5
- Transport, Outer Membrane Porin: 2, 5
- superpathway of chorismate metabolism: 2, 1
- Carbohydrates and related molecules: 2, 3
- adenosylcobalamin biosynthesis II (aerobic): 2, 4
- aerobic respiration I (cytochrome c): 2, 10
- long-chain fatty acid activation: 2, 6
- S-adenosyl-L-methionine cycle I: 1, 1
- (aminomethyl)phosphonate degradation: 1, 2
- Methionine Metabolism: 1, 1
- Cysteine Metabolism: 1, 2
- Amino acids and related molecules: 1, 1
- Purine and Pyrimidine Biosynthesis: 1, 2
- poly(ribitol phosphate) wall teichoic acid biosynthesis I (B. subtilis): 1, 1
- Cyanoamino acid metabolism: 1, 3
- Phosphonate and phosphinate metabolism: 1, 1
- glycerol degradation I: 1, 1
- Butirosin and neomycin biosynthesis: 1, 1
- Teichoic acid biosynthesis: 1, 2
- superpathway of phospholipid biosynthesis I (bacteria): 1, 3
- Peptidoglycan Metabolism: 1, 1
- 1,3-propanediol biosynthesis (engineered): 1, 1
- Lipoic acid metabolism: 1, 1
- superoxide radicals degradation: 1, 3
- TCA cycle VII (acetate-producers): 1, 1
- Oxidoreduction of electron transfer metabolites: 1, 11
- rubber biosynthesis: 1, 1
- Alanine and Aspartate Metabolism: 1, 1
- molybdenum cofactor biosynthesis: 1, 1
- heterolactic fermentation: 1, 2
- ATP biosynthesis: 1, 5
- acetoin degradation: 1, 4
- ophiobolin F biosynthesis: 1, 2
- enterobacterial common antigen biosynthesis: 1, 1
- Quinone Biosynthesis: 1, 2
- L-methionine salvage from L-homocysteine: 1, 1
- Methionine and cysteine metabolism: 1, 2
- Valine, leucine, and isoleucine metabolism: 1, 4
- Central Metabolism: 1, 2
- Carbon fixation pathways in prokaryotes: 1, 5
- superpathway of cytosolic glycolysis (plants), pyruvate dehydrogenase and TCA cycle: 1, 2
- Channel-type facilitator: 1, 6
- Styrene degradation: 1, 1
- Nucleotide Metabolism: 1, 1
- arsenic detoxification (mammals): 1, 2
- superpathway of histidine, purine, and pyrimidine biosynthesis: 1, 2
- sedoheptulose bisphosphate bypass: 1, 1
- pyruvate fermentation to ethanol II: 1, 1
- superpathway of purine nucleotides de novo biosynthesis II: 1, 1
- pentose phosphate pathway (oxidative branch) I: 1, 1
- Transport, periplasmatic: 1, 5
- Fatty acid activation: 1, 6
- L-lysine biosynthesis I: 1, 0
- trehalose biosynthesis I: 1, 0
- Fatty acid synthesis: 1, 0

Biomass reaction GramPositiveBiomass auto biomass: 41.2914 ATP + 0.00793966 NAD + 0.00793966 NADP + 0.00793966 CoA + 0.00793966 FAD + 0.00793966 Pyridoxal phosphate + 0.00793966 S-Adenosyl-L-methionine + 0.261005 L-Glutamate + 0.00793966 Heme + 0.00793966 Mn2+ + 0.409331 Glycine + 0.00793966 Zn2+ + 0.267561 L-Alanine + 0.0424026 GTP + 0.323695 L-Lysine + 0.148326 L-Aspartate + 0.00793966 GSH + 0.00793966 Sulfate + 0.193398 L-Arginine + 0.0261242 CTP + 0.261005 L-Glutamine + 0.216753 L-Serine + 0.00793966 TPP + 0.00793966 Cu2+ + 0.113498 L-Methionine + 0.0282247 UTP + 0.00793966 Ca2+ + 0.0544956 L-Tryptophan + 0.176189 L-Phenylalanine + 41.257 H+ + 0.11104 L-Tyrosine + 0.056954 L-Cysteine + 0.00793966 Tetrahydrofolate + 0.00793966 Cl- + 0.34746 L-Leucine + 0.0161795 dATP + 0.00793966 Putrescine + 0.0819482 L-Histidine + 0.161028 L-Proline + 0.148326 L-Asparagine + 0.00793966 Co2+ + 0.307716 L-Valine + 0.186842 L-Threonine + 0.00793966 Calomide + 0.00793966 10-Formyltetrahydrofolate + 0.00793966 K+ + 0.00793966 Riboflavin + 0.0106967 dGTP + 0.00793966 Mg + 0.00793966 Spermidine + 0.270429 L-Isoleucine + 0.00793966 5-Methyltetrahydrofolate + 0.0106967 dCTP + 0.0161795 TTP + 0.00793966 Siroheme + 0.00180606 Bactoprenyl diphosphate + 0.00793966 Fe2+ + 0.00793966 fe3 + 0.00180606 tcam + 0.00793966 ACP + 0.00793966 2-Demethylmenaquinone 8 + 0.00793966 Menaquinone 8 + 0.00858713 phosphatidylethanolamine dioctadecanoyl + 0.00858713 Phosphatidylglycerol dioctadecanoyl + 0.00793966 Ubiquinone-8 + 0.00180606 Peptidoglycan polymer (n subunits) + 0.00180606 glycerol teichoic acid (n=45), linked, unsubstituted + 0.00180606 glycerol teichoic acid (n=45), linked, D-ala substituted + 0.00180606 glycerol teichoic acid (n=45), linked, glucose substituted + 0.00858713 Diisoheptadecanoylphosphatidylethanolamine + 0.00858713 Dianteisoheptadecanoylphosphatidylethanolamine + 0.00858713 Diisoheptadecanoylphosphatidylglycerol + 0.00858713 Dianteisoheptadecanoylphosphatidylglycerol + 0.00180606 Stearoyllipoteichoic acid (n=24), linked, unsubstituted + 0.00180606 Isoheptadecanoyllipoteichoic acid (n=24), linked, unsubstituted + 0.00180606 Anteisoheptadecanoyllipoteichoic acid (n=24), linked, unsubstituted + 0.00180606 Stearoyllipoteichoic acid (n=24), linked, glucose substituted + 0.00180606 Isoheptadecanoyllipoteichoic acid (n=24), linked, glucose substituted + 0.00180606 Anteisoheptadecanoyllipoteichoic acid (n=24), linked, glucose substituted + 0.00180606 Stearoyllipoteichoic acid (n=24), linked, N-acetyl-D-glucosamine + 0.00180606 Isoheptadecanoyllipoteichoic acid (n=24), linked, N-acetyl-D-glucosamine + 0.00180606 Anteisoheptadecanoyllipoteichoic acid (n=24), linked, N-acetyl-D-glucosamine + 0.00180606 Stearoyllipoteichoic acid (n=24), linked, D-alanine substituted + 0.00180606 Isoheptadecanoyllipoteichoic acid (n=24), linked, D-alanine substituted + 0.00180606 Anteisoheptadecanoyllipoteichoic acid (n=24), linked, D-alanine substituted + 0.00858713 Stearoylcardiolipin (B. subtilis) + 0.00858713 Isoheptadecanoylcardiolipin (B. subtilis) + 0.00858713 Anteisoheptadecanoylcardiolipin (B. subtilis) + Protein biosynthesis + DNA replication + RNA transcription => 45.354 H2O + 41.257 ADP + 41.2491 Phosphate + 0.184899 PPi + 0.00793966 Dimethylbenzimidazole + 0.00793966 Cobinamide + Biomass + 0.00793966 apo-ACP + 0.00722423 Peptidoglycan polymer (n-1 subunits)